AGORA 1.03 Veillonella sp. 6_1_27: Tryptophan metabolism
Organism: Veillonella sp. 6_1_27
10 reactions and 8 genes.

1. Acetyl Coenzyme A C-Acetyltransferase, EC 2.3.1.9
   2 Acetyl-CoA <=> Acetoacetyl-CoA + CoA  (cytosol)
   Genes: 450749.3.peg.51 or 450749.3.peg.51

2. anthranilate synthase, EC 4.1.3.27
   chorismate + L-glutamine => anthranilate + L-glutamate(1-) + H+ + pyruvate  (cytosol)
   Genes: 450749.3.peg.1643 and 450749.3.peg.1644

3. anthranilate phosphoribosyltransferase, EC 2.4.2.18
   anthranilate + 5-Phospho-alpha-D-ribose 1-diphosphate => Diphosphate + N-(5-Phospho-D-ribosyl)anthranilate  (cytosol)
   Genes: 450749.3.peg.1642

4. phosphoribosylanthranilate isomerase, EC 5.3.1.24
   N-(5-Phospho-D-ribosyl)anthranilate <=> 1-(2-Carboxyphenylamino)-1-deoxy-D-ribulose 5-phosphate  (cytosol)

5. indole-3-glycerol-phosphate synthase, EC 4.1.1.48
   1-(2-Carboxyphenylamino)-1-deoxy-D-ribulose 5-phosphate + H+ => C-(3-Indolyl)-glycerol 3-phosphate + CO2 + H2O  (cytosol)
   Genes: 450749.3.peg.1641

6. tryptophan synthase (indoleglycerol phosphate), EC 4.2.1.20
   C-(3-Indolyl)-glycerol 3-phosphate + L-serine => Glyceraldehyde 3-phosphate + H2O + L-tryptophan  (cytosol)
   Genes: 450749.3.peg.1639 and 450749.3.peg.1640

7. tryptophan transaminase, EC 2.6.1.27
   2-Oxoglutarate + L-tryptophan <=> L-glutamate(1-) + Indolepyruvate  (cytosol)
   Genes: 450749.3.peg.1672

8. tryptophan synthase (indoleglycerol phosphate), EC 4.1.2.8, 4.2.1.20
   C-(3-Indolyl)-glycerol 3-phosphate => Glyceraldehyde 3-phosphate + Indole  (cytosol)
   Genes: 450749.3.peg.1639 and 450749.3.peg.1640

9. tryptophan synthase (indole), EC 4.2.1.122, 4.2.1.20
   Indole + L-serine => H2O + L-tryptophan  (cytosol)
   Genes: 450749.3.peg.1639 and 450749.3.peg.1640

10. anthranilate synthase 2, EC 4.1.3.27
   chorismate + Ammonium => anthranilate + H2O + H+ + pyruvate  (cytosol)
   Genes: 450749.3.peg.1643 and 450749.3.peg.1644

Genes: 450749.3.peg.51, 450749.3.peg.1642, 450749.3.peg.1643, 450749.3.peg.1644, 450749.3.peg.1641, 450749.3.peg.1639, 450749.3.peg.1640, 450749.3.peg.1672